SRR9205608.asm1 (Gibbons-Lab/2021_microbiome_course_data): Terpenoid backbone biosynthesis
Organism: an organism or community that the file does not name
3 reactions and 3 genes.
The model file names no subsystems; reactions are grouped by the subsystem or pathway that their identifiers have in BiGG, VMH, KEGG or MetaCyc, so a group may be only a fragment of its pathway.

reaction | equation | compartment | EC | gene rule | PMID
Geranylgeranyltranstransferase | Geranylgeranyl diphosphate + Isopentenyl diphosphate → All trans Pentaprenyl diphosphate + Diphosphate | cytosol | 2.5.1.81 | k141_135_9 or k141_22_123 | -
Trans pentaprenyltranstransferase | Isopentenyl diphosphate + All trans Pentaprenyl diphosphate → All trans Hexaprenyl diphosphate + Diphosphate | cytosol | 2.5.1.- | k141_135_9 | -
2C-methyl-D-erythritol 2,4 cyclodiphosphate dehydratase | 2-C-methyl-D-erythritol 2,4-cyclodiphosphate + NADPH → 1-hydroxy-2-methyl-2-(E)-butenyl 4-diphosphate + H2O + NADP+ | cytosol | - | k141_76_102 | -

Genes: k141_135_9, k141_22_123, k141_76_102